# Nitrogen cycle - Paenibacillus sp. Y412MC10
KEGG pathway gym01310
Organism: Paenibacillus sp. Y412MC10 (Prokaryotes > Bacteria > Bacilli > Paenibacillus)
Genes are placed on KEGG's reference pathway by orthology. The organism may not use every step.
Class: Pathway map

Assimilatory nitrate reduction, nitrate => ammonia (module M00531, complete in this genome):
Step 1: Nitrate => Nitrite. Nitrite + Acceptor + H2O <=> Nitrate + Reduced acceptor (R00798, EC 1.7.99.-). Catalysed by nitrate reductase / nitrite oxidoreductase, alpha subunit: GYMC10_1981; nitrate reductase / nitrite oxidoreductase, beta subunit: GYMC10_1982; assimilatory nitrate reductase catalytic subunit: GYMC10_2507; nitrate reductase gamma subunit: GYMC10_1984.
Step 2: Nitrite => Ammonia. Ammonia + 3 NAD+ + 2 H2O <=> Nitrite + 3 NADH + 3 H+ (R00787, EC 1.7.1.4). Catalysed by nitrite reductase [NAD(P)H] small subunit: GYMC10_2059, GYMC10_2611; nitrite reductase [NAD(P)H] large subunit: GYMC10_2058, GYMC10_2506, GYMC10_2610. Alternatively: Ammonia + 3 NADP+ + 2 H2O <=> Nitrite + 3 NADPH + 3 H+ (R00789, EC 1.7.1.4). Catalysed by nitrite reductase [NAD(P)H] small subunit: GYMC10_2059, GYMC10_2611; nitrite reductase [NAD(P)H] large subunit: GYMC10_2058, GYMC10_2506, GYMC10_2610.

Further reactions:
* Nitrate => Nitrite. Nitrate + Hydroquinone <=> Nitrite + Quinone + H2O (R09497, EC 1.7.5.1). Catalysed by nitrate reductase / nitrite oxidoreductase, alpha subunit: GYMC10_1981; nitrate reductase / nitrite oxidoreductase, beta subunit: GYMC10_1982; nitrate reductase gamma subunit: GYMC10_1984.

Modules complete in this genome:
* Assimilatory nitrate reduction, nitrate => ammonia (M00531)
